Glutathione metabolism in Fusobacterium vincentii ChDC F8
Subsystem of 1307427.5 (emmamglass/Bacterial_Pathogens_GENRE_Database), a genome-scale metabolic model of Fusobacterium vincentii ChDC F8. It holds 6 reactions and 4 genes.
The model file names no subsystems; reactions are grouped by the subsystem or pathway that their identifiers have in BiGG, VMH, KEGG or MetaCyc, so a group may be only a fragment of its pathway.
Identifiers like fnc:HMPREF0946_00541 are KEGG genes, often of other species, which seem to stand in for this genome's matching genes.

1. (5-Glutamyl)-peptide:amino-acid 5-glutamyltransferase (rxn11997_c), EC 2.3.2.2
   R-S-Glutathione + H2O ⇌ R-S-Cysteinylglycine + L-Glutamate  (cytosol)
   Genes: fnc:HMPREF0946_00541

2. Glutathione Gamma-Glutamylaminopeptidase (rxn33431_c), EC 2.3.2.2, 3.4.19.13
   H2O + GSH ⇌ L-Glutamate + Cys-Gly  (cytosol)
   Genes: fnc:HMPREF0946_00541

3. Glutathione:L-Amino-Acid 5-Glutamyltransferase (rxn05952_c), EC 2.3.2.2
   GSH + L-Amino acid ⇌ (5-L-Glutamyl)-L-amino acid + Cys-Gly  (cytosol)
   Genes: fnc:HMPREF0946_00541

4. L-cysteinylglycine dipeptidase (rxn32991_c), EC 3.4.11.1, 3.4.11.2, 3.4.11.23
   H2O + Cys-Gly ⇌ Glycine + L-Cysteine  (cytosol)
   Genes: fnt:HMPREF0405_01678 or fnt:HMPREF0405_00502

5. Cytosol Aminopeptidase (rxn31689_c), EC 3.4.11.1, 3.4.11.2, 3.4.11.23
   H2O + R-S-Cysteinylglycine ⇌ R-S-Alanine + Glycine  (cytosol)
   Genes: fnt:HMPREF0405_01678 or fnt:HMPREF0405_00502

6. Glutathione Reductase (Nadph) (rxn32133_c), EC 1.6.4.2, 1.8.1.7
   Oxidized glutathione + NADPH + H+ ⇌ NADP + 2 GSH  (cytosol)
   Genes: llm:llmg_2331